UDP-alpha-D-galactose biosynthesis in an organism or community that the file does not name
Subsystem of bin1 (pavan-kumar-s/community_modelling), a genome-scale metabolic model of an organism or community that the file does not name. It holds 3 reactions and 1 gene.

1. UDPglucose 4-epimerase, EC 5.1.3.2
   UDP-glucose <=> UDP-galactose  (cytosol)
   Genes: NODE_12_10293_9280

2. UDP-N-acetyl-D-glucosamine 4-epimerase, EC 5.1.3.2
   UDP-N-acetylglucosamine <=> UDP-N-acetyl-D-galactosamine  (cytosol)
   Genes: NODE_12_10293_9280

3. dTDPglucose 4-epimerase, EC 5.1.3.2
   dTDPglucose <=> dTDP-galactose  (cytosol)
   Genes: NODE_12_10293_9280